Model Exported from COBRA Toolbox (hongzhonglu/yeast_GEM_multi_omics_analysis): Glycine, serine and threonine metabolism
Organism: Saccharomyces cerevisiae S288C
20 reactions and 19 genes.

reaction | equation | compartment | EC | gene rule | PMID
r_0215: aspartate kinase | ATP + L-aspartate → 4-phospho-L-aspartate + ADP | cytoplasm | - | HOM3 | -
r_0219: aspartate-semialdehyde dehydrogenase | 4-phospho-L-aspartate + H+ + NADPH → L-aspartate 4-semialdehyde + NADP(+) + phosphate | cytoplasm | - | HOM2 | -
r_0546: homoserine dehydrogenase (NADH) | H+ + L-aspartate 4-semialdehyde + NADH → L-homoserine + NAD | cytoplasm | - | HOM6 | -
r_0548: homoserine kinase | ATP + L-homoserine → ADP + H+ + O-phospho-L-homoserine | cytoplasm | - | THR1 | -
r_1041: threonine synthase | H2O + O-phospho-L-homoserine → L-threonine + phosphate | cytoplasm | - | THR4 | -
r_0500: glycine C-acetyltransferase | CoA + L-2-amino-3-oxobutanoate → acetyl-CoA + L-glycine | cytoplasm | - | - | -
r_0502: glycine hydroxymethyltransferase | L-serine + THF ⇌ 5,10-methylenetetrahydrofolate + H2O + L-glycine | cytoplasm | - | SHM2 | -
r_0503: glycine hydroxymethyltransferase | L-serine + THF ⇌ 5,10-methylenetetrahydrofolate + H2O + L-glycine | cytoplasm | - | SHM1 | -
r_0501: glycine cleavage system | L-glycine + NAD + THF → 5,10-methylenetetrahydrofolate + ammonium + CO2 + NADH | cytoplasm | - | GCV3 and GCV1 and LPD1 and GCV2 | -
r_0505: glycine-cleavage complex (lipoamide) | dihydrolipoamide + NAD → H+ + lipoamide + NADH | cytoplasm | - | (GCV3 and GCV1 and LPD1 and GCV2) or (KGD2 and LPD1 and KGD1) | -
r_0693: L-threonine deaminase | L-threonine → 2-oxobutanoate + ammonium | cytoplasm | - | ILV1 | -
r_0891: phosphoglycerate dehydrogenase | 3-phosphonato-D-glycerate(3-) + NAD → 3-phospho-hydroxypyruvate + H+ + NADH | cytoplasm | - | SER3 or SER33 | -
r_0918: phosphoserine transaminase | 3-phospho-hydroxypyruvate + L-glutamate → 2-oxoglutarate + 3-phospho-serine | cytoplasm | - | SER1 | -
r_4570: phosphoglycerate dehydrogenase | NAD + 2-hydroxyglutarate ⇌ 2-oxoglutarate + H+ + NADH | cytoplasm | - | SER33 or SER3 | -
r_0917: phosphoserine phosphatase (L-serine) | 3-phospho-serine + H2O → L-serine + phosphate | cytoplasm | - | SER2 | -
r_0309: cystathionine beta-synthase | L-homocysteine + L-serine → H2O + L-cystathionine | cytoplasm | - | CYS4 | -
r_1872: L-2-amino-3-oxobutanoate decarboxylation (spontaneous) | H+ + L-2-amino-3-oxobutanoate → aminoacetone + CO2 | cytoplasm | - | - | -
r_0200: Aminoacetone:oxygen oxidoreductase(deaminating)(flavin-containing) | aminoacetone + H2O + oxygen → ammonium + hydrogen peroxide + methylglyoxal | cytoplasm | - | - | -
r_4344: acid phosphatase / phosphotransferase | H2O + O-phospho-L-threonine → L-threonine + phosphate | cytoplasm | - | - | -
r_4407: D-O-Phosphoserine phosphohydrolase | H2O + O-phosphonatooxy-D-serine(2-) ⇌ phosphate + D-Serine | cytoplasm | - | - | -